Cardiolipin Biosynthesis CL(i-12:0/a-15:0/i-15:0/i-20:0) (SMP0049943, PW050851)

Organism: Homo sapiens
Category: Disease

Summary:
Cardiolipin (CL) is an important component of the inner mitochondrial membrane where it constitutes about 20% of the total lipid composition. It is essential for the optimal function of numerous enzymes that are involved in mitochondrial energy metabolism. (Wikipedia) Cardiolipin biosynthesis occurs mainly in the mitochondria, but there also exists an alternative synthesis route for CDP-diacylglycerol that takes place in the endoplasmic reticulum. This second route may supplement this pathway. All membrane-localized enzymes are coloured dark green in the image. First, dihydroxyacetone phosphate (or glycerone phosphate) from glycolysis is used by the cytosolic enzyme glycerol-3-phosphate dehydrogenase [NAD(+)] to synthesize sn-glycerol 3-phosphate. Second, the mitochondrial outer membrane enzyme glycerol-3-phosphate acyltransferase esterifies an acyl-group to the sn-1 position of sn-glycerol 3-phosphate to form 1-acyl-sn-glycerol 3-phosphate (lysophosphatidic acid or LPA). Third, the enzyme 1-acyl-sn-glycerol-3-phosphate acyltransferase converts LPA into phosphatidic acid (PA or 1,2-diacyl-sn-glycerol 3-phosphate) by esterifying an acyl-group to the sn-2 position of the glycerol backbone. PA is then transferred to the inner mitochondrial membrane to continue cardiolipin synthesis. Fourth, magnesium-dependent phosphatidate cytidylyltransferase catalyzes the conversion of PA into CDP-diacylglycerol. Fifth, CDP-diacylglycerol--glycerol-3-phosphate 3-phosphatidyltransferase synthesizes phosphatidylglycerophosphate (PGP). Sixth, phosphatidylglycerophosphatase and protein-tyrosine phosphatase dephosphorylates PGP to form phosphatidylglycerol (PG). Last, cardiolipin synthase catalyzes the synthesis of cardiolipin by transferring a phosphatidyl group from a second CDP-diacylglycerol to PG. It requires a divalent metal cation cofactor. Newly synthesized cardiolipins undergo remodeling, a process carried out by the enzyme tafazzin. A mutated tafazzin gene disrupts this post-synthetic remodeling and causes Barth syndrome (BTHS), an X-linked human disease (PMID: 16973164). BTHS patients seem to lack acyl specificity and consequently, many potential cardiolipin species can exist (PMID: 16226238).

Reactions and transport:
1. NADH + Dihydroxyacetone phosphate + Hydrogen Ion => NAD + Glycerol 3-phosphate; catalyst: Glycerol-3-phosphate dehydrogenase [NAD(+)], cytoplasmic (GPD1)
2. Isododecanoyl-CoA + Glycerol 3-phosphate => Coenzyme A + LPA(i-12:0/0:0); catalyst: Glycerol-3-phosphate acyltransferase 1, mitochondrial (GPAM)
3. LPA(i-12:0/0:0) + Anteisopentadecanoyl-CoA => Coenzyme A + PA(i-12:0/a-15:0); catalyst: 1-acyl-sn-glycerol-3-phosphate acyltransferase epsilon (AGPAT5)
4. Cytidine triphosphate + PA(i-12:0/a-15:0) => CDP-DG(i-12:0/a-15:0) + Pyrophosphate; catalyst: Phosphatidate cytidylyltransferase 2 (CDS2); EC 2.7.7.41
5. CDP-DG(i-12:0/a-15:0) + Glycerol 3-phosphate => Cytidine monophosphate + PGP(i-12:0/a-15:0); catalyst: CDP-diacylglycerol--glycerol-3-phosphate 3-phosphatidyltransferase, mitochondrial (PGS1); EC 2.7.8.5
6. Water + PGP(i-12:0/a-15:0) => PG(i-12:0/a-15:0) + Phosphate; catalyst: Phosphatidylglycerophosphatase and protein-tyrosine phosphatase 1 (PTPMT1)
7. CDP-DG(i-15:0/i-20:0) + PG(i-12:0/a-15:0) => Cytidine monophosphate + CL(i-12:0/a-15:0/i-15:0/i-20:0); catalyst: Cardiolipin synthase (CRLS1)

Linked pathways:
Glycolysis via Dihydroxyacetone phosphate

Proteins:
Phosphatidate cytidylyltransferase 2 (CDS2, O95674); Cardiolipin synthase (CRLS1, Q9UJA2); CDP-diacylglycerol--glycerol-3-phosphate 3-phosphatidyltransferase, mitochondrial (PGS1, Q32NB8); Glycerol-3-phosphate acyltransferase 1, mitochondrial (GPAM, Q9HCL2); Glycerol-3-phosphate dehydrogenase [NAD(+)], cytoplasmic (GPD1, P21695); Phosphatidylglycerophosphatase and protein-tyrosine phosphatase 1 (PTPMT1, Q8WUK0); 1-acyl-sn-glycerol-3-phosphate acyltransferase epsilon (AGPAT5, Q9NUQ2)

Metabolites:
Anteisopentadecanoyl-CoA; CDP-DG(i-12:0/a-15:0); CDP-DG(i-15:0/i-20:0); CL(i-12:0/a-15:0/i-15:0/i-20:0); Coenzyme A; Cytidine monophosphate; Cytidine triphosphate; Dihydroxyacetone phosphate; Glycerol 3-phosphate; Hydrogen Ion; Isododecanoyl-CoA; LPA(i-12:0/0:0); NAD; NADH; PA(i-12:0/a-15:0); PG(i-12:0/a-15:0); PGP(i-12:0/a-15:0); Phosphate; Pyrophosphate; Water

References:
PMID 16678169, PMID 21173190, PMID 22409430, PMID 18238778, PMID 16460752, PMID 24549054, PMID 7772607, PMID 14702039, PMID 17974005